AGORA2 Escherichia coli KTE190: Aminobenzoate degradation
Organism: Escherichia coli KTE190
4 reactions and 6 genes.

reaction | equation | compartment | EC | gene rule | PMID
4 hydroxybenzoate carboxy lyase phenol forming | 4-hydroxybenzoate + H+ ⇌ CO2 + Phenol | cytosol | - | A13Q_RS22505 | -
4-Nitrophenyl phosphate phosphohydrolase | 4-nitrophenyl phosphate(2-) + H2O → H+ + phosphate + 4-Hydroxynitrobenzene, p-Nitrophenol | cytosol | 3.1.3.1, 3.1.3.2, 3.1.3.41 | (A13Q_RS19450 or WP_000814390.1) or WP_000114248.1 | -
ATP:anthranilate N-adenylyltransferase | anthranilate + ATP ⇌ N-Adenylylanthranilate + Diphosphate | cytosol | - | A13Q_RS20455 | -
Acylamide aminohydrolase | Benzamide + H2O → benzoate + Ammonium | cytosol | 3.5.1.4 | A13Q_RS20080 | -